Carbon fixation pathways in prokaryotes - Synechocystis sp. LKSZ1
KEGG pathway syns00720
Organism: Synechocystis sp. LKSZ1 (Prokaryotes > Bacteria > Cyanobacteriota > Synechocystis)
Genes are placed on KEGG's reference pathway by orthology. The organism may not use every step.
Only part of this genome's gene assignments is listed here.
Class: Metabolism > Energy metabolism

## Reactions
- Acetyl-CoA => Malonyl-CoA. ATP + Acetyl-CoA + HCO3- <=> ADP + Orthophosphate + Malonyl-CoA (R00742, EC 6.4.1.2). Catalysed by acetyl-CoA carboxylase, biotin carboxylase subunit: accC (OLK001_16690); acetyl-CoA carboxylase carboxyl transferase subunit alpha: accA (OLK001_25820); acetyl-CoA carboxylase carboxyl transferase subunit beta: accD (OLK001_24780); acetyl-CoA carboxylase biotin carboxyl carrier protein: accB (OLK001_18210).
- Phosphoenolpyruvate => Oxaloacetate. Orthophosphate + Oxaloacetate <=> H2O + Phosphoenolpyruvate + CO2 (R00345, EC 4.1.1.31). Catalysed by phosphoenolpyruvate carboxylase: ppc (OLK001_01930).
- 2-Oxoglutarate => Isocitrate. Isocitrate + NADP+ <=> 2-Oxoglutarate + CO2 + NADPH + H+ (R00267, EC 1.1.1.42). Catalysed by isocitrate dehydrogenase: icd (OLK001_17830).
- Isocitrate => cis-Aconitate. Isocitrate <=> cis-Aconitate + H2O (R01900, EC 4.2.1.3). Catalysed by aconitate hydratase 2 / 2-methylisocitrate dehydratase: OLK001_13300.
- cis-Aconitate => Citrate. Citrate <=> cis-Aconitate + H2O (R01325, EC 4.2.1.3). Catalysed by aconitate hydratase 2 / 2-methylisocitrate dehydratase: OLK001_13300.
- 10-Formyltetrahydrofolate => 5,10-Methenyltetrahydrofolate. 5,10-Methenyltetrahydrofolate + H2O <=> 10-Formyltetrahydrofolate + H+ (R01655, EC 3.5.4.9). Catalysed by methylenetetrahydrofolate dehydrogenase (NADP+) / methenyltetrahydrofolate cyclohydrolase: folD (OLK001_12820).
- 5,10-Methenyltetrahydrofolate => 5,10-Methylenetetrahydrofolate. 5,10-Methylenetetrahydrofolate + NADP+ <=> 5,10-Methenyltetrahydrofolate + NADPH (R01220, EC 1.5.1.5). Catalysed by methylenetetrahydrofolate dehydrogenase (NADP+) / methenyltetrahydrofolate cyclohydrolase: folD.
- Acetyl-CoA <=> Acetyl phosphate. Acetyl-CoA + Orthophosphate <=> CoA + Acetyl phosphate (R00230, EC 2.3.1.8). Catalysed by phosphate acetyltransferase: OLK001_28630.

## Modules complete in this genome
- Phosphate acetyltransferase-acetate kinase pathway, acetyl-CoA => acetate (M00579)
